Lactobacillus kefiranofaciens strain KR (Tjmoutinho/Lactobacillus): Pentose and glucuronate interconversions
Organism: Lactobacillus kefiranofaciens
6 reactions and 6 genes.
The model file names no subsystems; reactions are grouped by the subsystem or pathway that their identifiers have in BiGG, VMH, KEGG or MetaCyc, so a group may be only a fragment of its pathway.

- Xylose ⇌ D-Lyxulose in the cytosol. D-xylose aldose-ketose-isomerase (EC 5.3.1.5), encoded by 267818_._6_._peg_._1833.
- UTP + Glucose-1-phosphate ⇌ PPi + UDP-glucose in the cytosol. UTP:alpha-D-glucose-1-phosphate uridylyltransferase (EC 2.7.7.9), encoded by 267818_._6_._peg_._1698.
- L-ribulose-5-phosphate ⇌ L-Xylulose 5-phosphate in the cytosol. L-ribulose-5-phosphate 3-epimerase (EC 5.-.-.-, 5.1.3.1, 5.1.3.22), encoded by 267818_._6_._peg_._472.
- NADP + L-Lyxitol ⇌ NADPH + H+ + L-Arabinose in the cytosol. L-Arabitol:NADP+ 1-oxidoreductase (EC 1.1.1.21), encoded by 267818_._6_._peg_._817.
- L-Arabinose ⇌ L-Ribulose in the cytosol. L-Arabinose aldose-ketose-isomerase (EC 5.3.1.4), encoded by 267818_._6_._peg_._1827.
- L-Xylulose 1-phosphate ⇌ Glycerone-phosphate + Glycolaldehyde in the cytosol. L-xylulose 1-phosphate glycolaldehyde-lyase (glycerone-phosphate-forming) (EC 4.1.2.19), encoded by 267818_._6_._peg_._1678.

Genes: 267818_._6_._peg_._1827, 267818_._6_._peg_._1833, 267818_._6_._peg_._1698, 267818_._6_._peg_._472, 267818_._6_._peg_._817, 267818_._6_._peg_._1678